A KEGG organism pathway
Organism: Paucilactobacillus oligofermentans (Prokaryotes > Bacteria > Bacilli > Paucilactobacillus)
Projected from a reference pathway through KEGG orthologs, so not all of it need apply to this organism.

## Reaction sequence 1
Step 1: UMP <=> UDP. ATP + UMP <=> ADP + UDP (R00158, EC 2.7.4.22). Catalysed by uridylate kinase: pyrH (LACOL_1073).
Step 2: UDP <=> UTP. ATP + UDP <=> ADP + UTP (R00156, EC 2.7.4.6). Catalysed by nucleoside-diphosphate kinase: ndk (LACOL_1579).
Step 3: UTP => CTP. ATP + UTP + Ammonia <=> ADP + Orthophosphate + CTP (R00571, EC 6.3.4.2). Catalysed by CTP synthase: pyrG (LACOL_1531). Alternatively: ATP + UTP + L-Glutamine + H2O <=> ADP + Orthophosphate + CTP + L-Glutamate (R00573, EC 6.3.4.2). Catalysed by CTP synthase: pyrG.
Step 4: CTP <=> CDP. ATP + CDP <=> ADP + CTP (R00570, EC 2.7.4.6). Catalysed by nucleoside-diphosphate kinase: ndk.

## Reaction sequence 2
Step 1: Pantothenate => D-4'-Phosphopantothenate. ATP + Pantothenate <=> ADP + D-4'-Phosphopantothenate (R03018, EC 2.7.1.33). Catalysed by type I pantothenate kinase: LACOL_0413, LACOL_1475.
Step 2: D-4'-Phosphopantothenate => (R)-4'-Phosphopantothenoyl-L-cysteine. CTP + D-4'-Phosphopantothenate + L-Cysteine <=> CMP + Diphosphate + (R)-4'-Phosphopantothenoyl-L-cysteine (R04231, EC 6.3.2.5). Catalysed by phosphopantothenoylcysteine decarboxylase / phosphopantothenate---cysteine ligase: LACOL_0864.
Step 3: (R)-4'-Phosphopantothenoyl-L-cysteine => Pantetheine 4'-phosphate. (R)-4'-Phosphopantothenoyl-L-cysteine <=> Pantetheine 4'-phosphate + CO2 (R03269, EC 4.1.1.36). Catalysed by phosphopantothenoylcysteine decarboxylase / phosphopantothenate---cysteine ligase: LACOL_0864.
Step 4: Pantetheine 4'-phosphate => Dephospho-CoA. ATP + Pantetheine 4'-phosphate <=> Diphosphate + Dephospho-CoA (R03035, EC 2.7.7.3). Catalysed by pantetheine-phosphate adenylyltransferase: LACOL_1142.
Step 5: Dephospho-CoA => CoA. ATP + Dephospho-CoA <=> ADP + CoA (R00130, EC 2.7.1.24). Catalysed by dephospho-CoA kinase: LACOL_0742.

## Reaction sequence 3
Step 1: IMP => N6-(1,2-Dicarboxyethyl)-AMP. GTP + IMP + L-Aspartate <=> GDP + Orthophosphate + N6-(1,2-Dicarboxyethyl)-AMP (R01135, EC 6.3.4.4). Catalysed by adenylosuccinate synthase: purA (LACOL_1687).
Step 2: N6-(1,2-Dicarboxyethyl)-AMP => AMP. N6-(1,2-Dicarboxyethyl)-AMP <=> Fumarate + AMP (R01083, EC 4.3.2.2). Catalysed by adenylosuccinate lyase: purB (LACOL_1686).
Step 3: AMP => ADP. ATP + AMP <=> 2 ADP (R00127, EC 2.7.4.3). Catalysed by adenylate kinase: LACOL_0506.
Step 4: ADP => ATP. ATP + NDP <=> ADP + Nucleoside triphosphate (R00331, EC 2.7.4.6). Catalysed by nucleoside-diphosphate kinase: ndk.

## Reaction sequence 4
Step 1: Tetrahydrofolate => 5,10-Methylenetetrahydrofolate. 5,10-Methylenetetrahydrofolate + Glycine + H2O <=> Tetrahydrofolate + L-Serine (R00945, EC 2.1.2.1). Catalysed by glycine hydroxymethyltransferase: LACOL_1314.
Step 2: 5,10-Methylenetetrahydrofolate <=> 5,10-Methenyltetrahydrofolate. 5,10-Methylenetetrahydrofolate + NADP+ <=> 5,10-Methenyltetrahydrofolate + NADPH (R01220, EC 1.5.1.5). Catalysed by methylenetetrahydrofolate dehydrogenase (NADP+) / methenyltetrahydrofolate cyclohydrolase: folD (LACOL_0850).
Step 3: 5,10-Methenyltetrahydrofolate <=> 10-Formyltetrahydrofolate. 5,10-Methenyltetrahydrofolate + H2O <=> 10-Formyltetrahydrofolate + H+ (R01655, EC 3.5.4.9). Catalysed by methylenetetrahydrofolate dehydrogenase (NADP+) / methenyltetrahydrofolate cyclohydrolase: folD.
Step 4: 10-Formyltetrahydrofolate => Tetrahydrofolate. Tetrahydrofolate + Formate + ATP <=> ADP + Orthophosphate + 10-Formyltetrahydrofolate (R00943, EC 6.3.4.3). Catalysed by formate--tetrahydrofolate ligase: LACOL_0912.

## Reaction sequence 5
Step 1: L-Glutamine => Carbamoyl phosphate. 2 ATP + L-Glutamine + HCO3- + H2O <=> 2 ADP + Orthophosphate + L-Glutamate + Carbamoyl phosphate (R00575, EC 6.3.5.5). Catalysed by carbamoyl-phosphate synthase large subunit: carB (LACOL_0916), pyrAB (LACOL_1663); carbamoyl-phosphate synthase small subunit: carA (LACOL_0915), pyrAA (LACOL_1664).
Step 2: Carbamoyl phosphate => N-Carbamoyl-L-aspartate. Carbamoyl phosphate + L-Aspartate <=> Orthophosphate + N-Carbamoyl-L-aspartate (R01397, EC 2.1.3.2). Catalysed by aspartate carbamoyltransferase catalytic subunit: pyrB (LACOL_1666).
Step 3: N-Carbamoyl-L-aspartate => (S)-Dihydroorotate. (S)-Dihydroorotate + H2O <=> N-Carbamoyl-L-aspartate (R01993, EC 3.5.2.3). Catalysed by dihydroorotase: pyrC (LACOL_1665).
Step 4: (S)-Dihydroorotate => Orotate. (S)-Dihydroorotate + NAD+ <=> Orotate + H+ + NADH (R01869, EC 1.3.1.14). Catalysed by dihydroorotate dehydrogenase (NAD+) catalytic subunit: pyrDA (LACOL_1662).
Step 5: Orotate + 5-Phospho-alpha-D-ribose 1-diphosphate => Orotidine 5'-phosphate. Orotidine 5'-phosphate + Diphosphate <=> Orotate + 5-Phospho-alpha-D-ribose 1-diphosphate (R01870, EC 2.4.2.10). Catalysed by orotate phosphoribosyltransferase: pyrE (LACOL_1660).
Step 6: Orotidine 5'-phosphate => UMP. Orotidine 5'-phosphate <=> UMP + CO2 (R00965, EC 4.1.1.23). Catalysed by orotidine-5'-phosphate decarboxylase: pyrF (LACOL_1661).

## Reaction sequence 6 (genes listed for only part of it)
Step 1: L-Aspartate => Iminoaspartate. Reaction R00481 or R07410 or R07407. No gene is listed for this step.
Step 2: Iminoaspartate => Quinolinate. Reaction R04292. No gene is listed for this step.
Step 3: Quinolinate => Nicotinate D-ribonucleotide. Nicotinate D-ribonucleotide + Diphosphate + CO2 <=> Quinolinate + 5-Phospho-alpha-D-ribose 1-diphosphate (R03348, EC 2.4.2.19). Catalysed by nicotinate-nucleotide pyrophosphorylase (carboxylating): nadC (LACOL_0343).
Step 4: Nicotinate D-ribonucleotide => Deamino-NAD+. ATP + Nicotinate D-ribonucleotide <=> Diphosphate + Deamino-NAD+ (R03005, EC 2.7.7.18). Catalysed by nicotinate-nucleotide adenylyltransferase: LACOL_0752.
Step 5: Deamino-NAD+ => NAD+. ATP + Deamino-NAD+ + Ammonia <=> AMP + Diphosphate + NAD+ (R00189, EC 6.3.1.5). Catalysed by NAD+ synthase: LACOL_1458.

## Further reactions
* L-Glutamate => L-Glutamyl-tRNA(Glu). tRNA(Glu) + L-Glutamate + ATP <=> L-Glutamyl-tRNA(Glu) + Diphosphate + AMP (R05578, EC 6.1.1.24). Catalysed by nondiscriminating glutamyl-tRNA synthetase: LACOL_1441.
* Protoporphyrin => Heme. Protoporphyrin + Fe2+ <=> Heme + 2 H+ (R00310, EC 4.98.1.1). Catalysed by protoporphyrin/coproporphyrin ferrochelatase: hemH (LACOL_1066).
* 3-Ketoglutaryl-[acp] methyl ester => 3-Hydroxyglutaryl-[acp] methyl ester. 3-Ketoglutaryl-[acp] methyl ester + NADPH + H+ <=> 3-Hydroxyglutaryl-[acp] methyl ester + NADP+ (R10116, EC 1.1.1.100). Catalysed by 3-oxoacyl-[acyl-carrier protein] reductase: LACOL_1105.
* 3-Ketopimeloyl-[acp] methyl ester => 3-Hydroxypimeloyl-[acp] methyl ester. 3-Ketopimeloyl-[acp] methyl ester + NADPH + H+ <=> 3-Hydroxypimeloyl-[acp] methyl ester + NADP+ (R10120, EC 1.1.1.100). Catalysed by 3-oxoacyl-[acyl-carrier protein] reductase: LACOL_1105.
* 5-Amino-6-(5'-phospho-D-ribitylamino)uracil => 5-Amino-6-(1-D-ribitylamino)uracil. 5-Amino-6-(5'-phospho-D-ribitylamino)uracil + H2O <=> 5-Amino-6-(1-D-ribitylamino)uracil + Orthophosphate (R07280, EC 3.1.3.104). Catalysed by 5-amino-6-(5-phospho-D-ribitylamino)uracil phosphatase: LACOL_0893.
* Riboflavin => FMN. ATP + Riboflavin <=> ADP + FMN (R00549, EC 2.7.1.26). Catalysed by riboflavin kinase / FMN adenylyltransferase: ribC (LACOL_1058).
* FMN => FAD. ATP + FMN <=> Diphosphate + FAD (R00161, EC 2.7.7.2). Catalysed by riboflavin kinase / FMN adenylyltransferase: ribC.
* Adenylyl-[sulfur-carrier protein] => Thiocarboxy-[sulfur-carrier protein]. [Enzyme]-S-sulfanylcysteine + Adenylyl-[sulfur-carrier protein] + Reduced acceptor <=> AMP + Thiocarboxy-[sulfur-carrier protein] + [Enzyme]-cysteine + Acceptor (R07461, EC 2.8.1.4). Catalysed by tRNA uracil 4-sulfurtransferase: thiI (LACOL_1278).
* 4-Amino-2-methyl-5-(phosphooxymethyl)pyrimidine => 4-Amino-5-hydroxymethyl-2-methylpyrimidine diphosphate. ATP + 4-Amino-2-methyl-5-(phosphooxymethyl)pyrimidine <=> ADP + 4-Amino-5-hydroxymethyl-2-methylpyrimidine diphosphate (R04509, EC 2.7.4.7). Catalysed by hydroxymethylpyrimidine/phosphomethylpyrimidine kinase: LACOL_0078, LACOL_1641.
* 4-Amino-5-hydroxymethyl-2-methylpyrimidine diphosphate + 2-(2-Carboxy-4-methylthiazol-5-yl)ethyl phosphate => Thiamin monophosphate. 4-Amino-5-hydroxymethyl-2-methylpyrimidine diphosphate + 2-(2-Carboxy-4-methylthiazol-5-yl)ethyl phosphate <=> Thiamin monophosphate + Diphosphate + CO2 (R10712, EC 2.5.1.3). Catalysed by thiamine-phosphate pyrophosphorylase: LACOL_1640.
* 1,4-Dihydroxy-2-naphthoate + all-trans-Polyprenyl diphosphate => Demethylmenaquinol. all-trans-Polyprenyl diphosphate + 1,4-Dihydroxy-2-naphthoate <=> Demethylmenaquinol + Diphosphate + CO2 (R10757, EC 2.5.1.74). Catalysed by 1,4-dihydroxy-2-naphthoate polyprenyltransferase: LACOL_0076, LACOL_0100.
* Coproporphyrin III => Fe-coproporphyrin III. Fe-coproporphyrin III + 2 H+ <=> Coproporphyrin III + Fe2+ (R11329, EC 4.99.1.9). Catalysed by protoporphyrin/coproporphyrin ferrochelatase: hemH.
* D-Fructose 6-phosphate => D-Mannose 6-phosphate. D-Mannose 6-phosphate <=> D-Fructose 6-phosphate (R00772, EC 5.3.1.8). Catalysed by mannose-6-phosphate isomerase: pmi (LACOL_0639).
* 7,8-Dihydroneopterin => 6-(Hydroxymethyl)-7,8-dihydropterin. 7,8-Dihydroneopterin <=> Glycolaldehyde + 6-(Hydroxymethyl)-7,8-dihydropterin (R03504, EC 4.1.2.25). Catalysed by 7,8-dihydroneopterin aldolase/epimerase/oxygenase: folB (LACOL_0678).
* 6-(Hydroxymethyl)-7,8-dihydropterin => Dihydropteroate. 6-(Hydroxymethyl)-7,8-dihydropterin + 4-Aminobenzoate <=> Dihydropteroate + H2O (R03066, EC 2.5.1.15). Catalysed by dihydropteroate synthase: LACOL_0683.
* 6-Hydroxymethyl-7,8-dihydropterin diphosphate => Dihydropteroate. 6-Hydroxymethyl-7,8-dihydropterin diphosphate + 4-Aminobenzoate <=> Diphosphate + Dihydropteroate (R03067, EC 2.5.1.15). Catalysed by dihydropteroate synthase: LACOL_0683.
* Dihydropteroate => Dihydrofolate. ATP + Dihydropteroate + L-Glutamate <=> ADP + Orthophosphate + Dihydrofolate (R02237, EC 6.3.2.12, 6.3.2.17). Catalysed by dihydrofolate synthase / folylpolyglutamate synthase: LACOL_0681, LACOL_1275.
* Dihydrofolate <=> Tetrahydrofolate. Tetrahydrofolate + NAD+ <=> Dihydrofolate + NADH + H+ (R00936, EC 1.5.1.3). Catalysed by dihydrofolate reductase: LACOL_0945.
* Dihydrofolate <=> Tetrahydrofolate. Tetrahydrofolate + NADP+ <=> Dihydrofolate + NADPH + H+ (R00939, EC 1.5.1.3). Catalysed by dihydrofolate reductase: LACOL_0945.
* D-Glucose 1-phosphate => UDP-glucose. UTP + D-Glucose 1-phosphate <=> Diphosphate + UDP-glucose (R00289, EC 2.7.7.9). Catalysed by UTP--glucose-1-phosphate uridylyltransferase: LACOL_1391.
* 2-Oxo-3-hydroxy-4-phosphobutanoate <=> O-Phospho-4-hydroxy-L-threonine. O-Phospho-4-hydroxy-L-threonine + 2-Oxoglutarate <=> 2-Oxo-3-hydroxy-4-phosphobutanoate + L-Glutamate (R05085, EC 2.6.1.52). Catalysed by phosphoserine aminotransferase: LACOL_0350.
* 2-Dehydropantoate => (R)-Pantoate. (R)-Pantoate + NADP+ <=> 2-Dehydropantoate + NADPH + H+ (R02472, EC 1.1.1.169). Catalysed by 2-dehydropantoate 2-reductase: LACOL_0039.
* Thiamine => Thiamin diphosphate. ATP + Thiamine <=> AMP + Thiamin diphosphate (R00619, EC 2.7.6.2). Catalysed by thiamine pyrophosphokinase: thiN (LACOL_0872).
* Phosphoenolpyruvate => (2R)-O-Phospho-3-sulfolactate. (2R)-O-Phospho-3-sulfolactate <=> Sulfite + Phosphoenolpyruvate (R07476, EC 4.4.1.19). Catalysed by phosphosulfolactate synthase: LACOL_1489.
* L-Valine <=> 3-Methyl-2-oxobutanoic acid. L-Valine + 2-Oxoglutarate <=> 3-Methyl-2-oxobutanoic acid + L-Glutamate (R01214, EC 2.6.1.42). Catalysed by branched-chain amino acid aminotransferase: LACOL_1327.
* Dihydrolipoylprotein => Enzyme N6-(dihydrolipoyl)lysine. Dihydrolipoylprotein + Lipoyl-carrier protein E2 <=> Glycine cleavage system H + Enzyme N6-(dihydrolipoyl)lysine (R12432, EC 2.3.1.204). Catalysed by lipoyl-[GcvH]:protein N-lipoyltransferase: LACOL_1534.
* L-Glutamate => gamma-L-Glutamyl-L-cysteine. ATP + L-Glutamate + L-Cysteine <=> ADP + Orthophosphate + gamma-L-Glutamyl-L-cysteine (R00894, EC 6.3.2.2). Catalysed by glutamate---cysteine ligase: LACOL_0551.
* Phylloquinone => Phylloquinol. Phylloquinone + NADH + H+ <=> Phylloquinol + NAD+ (R03816, EC 1.6.5.2). Catalysed by NAD(P)H dehydrogenase (quinone): LACOL_0164.
* GTP => 7,8-Dihydroneopterin 3'-triphosphate. GTP + H2O <=> 7,8-Dihydroneopterin 3'-triphosphate + Formate (R00424, EC 3.5.4.16). Catalysed by GTP cyclohydrolase IA: LACOL_0680.
* 4-Methyl-5-(2-phosphooxyethyl)thiazole + 4-Amino-5-hydroxymethyl-2-methylpyrimidine diphosphate => Thiamin monophosphate. 4-Amino-5-hydroxymethyl-2-methylpyrimidine diphosphate + 4-Methyl-5-(2-phosphooxyethyl)thiazole <=> Diphosphate + Thiamin monophosphate (R03223, EC 2.5.1.3). Catalysed by thiamine-phosphate pyrophosphorylase: LACOL_1640.
* Menaquinone => Menaquinol. Menaquinone + H+ + NADH <=> Menaquinol + NAD+ (R02964, EC 1.6.5.2). Catalysed by NAD(P)H dehydrogenase (quinone): LACOL_0164.
* NAD+ => NADP+. ATP + NAD+ <=> ADP + NADP+ (R00104, EC 2.7.1.23). Catalysed by NAD+ kinase: LACOL_1201.
* Dihydrofolate <=> Folate. Dihydrofolate + NAD+ <=> Folate + NADH + H+ (R02235, EC 1.5.1.3). Catalysed by dihydrofolate reductase: LACOL_0945.
* Folate => Tetrahydrofolate. Tetrahydrofolate + 2 NAD+ <=> Folate + 2 NADH + 2 H+ (R00937, EC 1.5.1.3). Catalysed by dihydrofolate reductase: LACOL_0945.
* Tetrahydrofolate <=> THF-L-glutamate. ATP + Tetrahydrofolate + L-Glutamate <=> ADP + Orthophosphate + THF-L-glutamate (R00942, EC 6.3.2.17). Catalysed by dihydrofolate synthase / folylpolyglutamate synthase: LACOL_0681, LACOL_1275.
* Folate => Tetrahydrofolate. Tetrahydrofolate + 2 NADP+ <=> Folate + 2 NADPH + 2 H+ (R00940, EC 1.5.1.3). Catalysed by dihydrofolate reductase: LACOL_0945.
* Dihydrofolate <=> Folate. Dihydrofolate + NADP+ <=> Folate + NADPH + H+ (R02236, EC 1.5.1.3). Catalysed by dihydrofolate reductase: LACOL_0945.
* Thiamine => 5-(2-Hydroxyethyl)-4-methylthiazole + 4-Amino-5-hydroxymethyl-2-methylpyrimidine. Thiamine + H2O <=> 4-Amino-5-hydroxymethyl-2-methylpyrimidine + 5-(2-Hydroxyethyl)-4-methylthiazole + H+ (R02133, EC 3.5.99.2). Catalysed by thiaminase (transcriptional activator TenA): tenA (LACOL_1648).
* 4-Amino-5-hydroxymethyl-2-methylpyrimidine => 4-Amino-2-methyl-5-(phosphooxymethyl)pyrimidine. ATP + 4-Amino-5-hydroxymethyl-2-methylpyrimidine <=> ADP + 4-Amino-2-methyl-5-(phosphooxymethyl)pyrimidine (R03471, EC 2.7.1.49). Catalysed by hydroxymethylpyrimidine/phosphomethylpyrimidine kinase: LACOL_0078, LACOL_1641.
* 5-(2-Hydroxyethyl)-4-methylthiazole => 4-Methyl-5-(2-phosphooxyethyl)thiazole. ATP + 5-(2-Hydroxyethyl)-4-methylthiazole <=> ADP + 4-Methyl-5-(2-phosphooxyethyl)thiazole (R04448, EC 2.7.1.50). Catalysed by hydroxyethylthiazole kinase: LACOL_1642.
* Enzyme N6-(dihydrolipoyl)lysine <=> Enzyme N6-(lipoyl)lysine. Enzyme N6-(dihydrolipoyl)lysine + NAD+ <=> Enzyme N6-(lipoyl)lysine + NADH + H+ (R07618, EC 1.8.1.4). Catalysed by dihydrolipoyl dehydrogenase: pdhD (LACOL_1150).
* Pyridoxal <=> Pyridoxal phosphate. ATP + Pyridoxal <=> ADP + Pyridoxal phosphate (R00174, EC 2.7.1.35). Catalysed by pyridoxine kinase: pdxK (LACOL_0170).
* L-Methionine => S-Adenosyl-L-methionine. Orthophosphate + Diphosphate + S-Adenosyl-L-methionine <=> ATP + L-Methionine + H2O (R00177, EC 2.5.1.6). Catalysed by S-adenosylmethionine synthetase: LACOL_0651.
* Nicotinate => Nicotinate D-ribonucleotide. Nicotinate D-ribonucleotide + Diphosphate + ADP + Orthophosphate <=> Nicotinate + 5-Phospho-alpha-D-ribose 1-diphosphate + ATP + H2O + H+ (R01724, EC 6.3.4.21). Catalysed by nicotinate phosphoribosyltransferase: pncB (LACOL_1459).
* Pyridoxine <=> Pyridoxine phosphate. ATP + Pyridoxine <=> ADP + Pyridoxine phosphate (R01909, EC 2.7.1.35). Catalysed by pyridoxine kinase: pdxK.
* L-Cysteine => [Enzyme]-S-sulfanylcysteine. [Enzyme]-cysteine + L-Cysteine <=> [Enzyme]-S-sulfanylcysteine + L-Alanine (R07460, EC 2.8.1.7). Catalysed by cysteine desulfurase: iscS (LACOL_1170), iscS (LACOL_1279).
* Octanoic acid => [Lipoyl-carrier protein E2]-N6-octanoyl-L-lysine. ATP + Octanoic acid + Lipoyl-carrier protein E2 <=> [Lipoyl-carrier protein E2]-N6-octanoyl-L-lysine + AMP + Diphosphate (R12429, EC 6.3.1.20). Catalysed by lipoate---protein ligase: lplJ (LACOL_0313).
* 7,8-Dihydrobiopterin => Tetrahydrobiopterin. Tetrahydrobiopterin + NADP+ <=> 7,8-Dihydrobiopterin + NADPH + H+ (R11765, EC 1.5.1.3). Catalysed by dihydrofolate reductase: LACOL_0945.
* THF-polyglutamate <=> THF-polyglutamate. ATP + THF-polyglutamate(n) + L-Glutamate <=> ADP + Orthophosphate + THF-polyglutamate(n+1) (R04241, EC 6.3.2.17). Catalysed by dihydrofolate synthase / folylpolyglutamate synthase: LACOL_0681, LACOL_1275.

## Other genes on the map
* folK (LACOL_0679): 2-amino-4-hydroxy-6-hydroxymethyldihydropteridinepyrophosphokinase [K00950; EC 2.7.6.3]

This pathway is Biosynthesis of cofactors - Paucilactobacillus oligofermentans.
KEGG pathway lol01240
Class: Pathway map

## Modules complete in this genome
* Adenine ribonucleotide biosynthesis, IMP => ADP,ATP (M00049)
* Pyrimidine ribonucleotide biosynthesis, UMP => UDP/UTP,CDP/CTP (M00052)
* C1-unit interconversion, prokaryotes (M00140)
* Coenzyme A biosynthesis, pantothenate => CoA (M00120)
